A KEGG organism pathway
Organism: Clostridium sp. MD294 (Prokaryotes > Bacteria > Clostridia > Clostridium)
Projected from a reference pathway through KEGG orthologs, so not all of it need apply to this organism.
Only part of this genome's gene assignments is listed here.

## Genes
- C820_000709: 23S ribosomal RNA [K01980]
- rplA (C820_001171): large subunit ribosomal protein L1 [K02863]
- rplJ (C820_001174): large subunit ribosomal protein L10 [K02864]
- rplK (C820_001170): large subunit ribosomal protein L11 [K02867]
- rplN (C820_001703): large subunit ribosomal protein L14 [K02874]
- rplO (C820_001713): large subunit ribosomal protein L15 [K02876]
- rplP (C820_001700): large subunit ribosomal protein L16 [K02878]
- rplQ (C820_001725): large subunit ribosomal protein L17 [K02879]
- rplR (C820_001710): large subunit ribosomal protein L18 [K02881]
- rplT (C820_001888): large subunit ribosomal protein L20 [K02887]
- rplU (C820_000426): large subunit ribosomal protein L21 [K02888]
- rplV (C820_001698): large subunit ribosomal protein L22 [K02890]
- rplW (C820_001695): large subunit ribosomal protein L23 [K02892]
- rplX (C820_001704): large subunit ribosomal protein L24 [K02895]
- rpmA (C820_000424): large subunit ribosomal protein L27 [K02899]
- rpmC (C820_001701): large subunit ribosomal protein L29 [K02904]
- rplC (C820_001693): large subunit ribosomal protein L3 [K02906]
- rpmD (C820_001712): large subunit ribosomal protein L30 [K02907]
- rpmE (C820_000311): large subunit ribosomal protein L31 [K02909]
- rpmF (C820_000097): large subunit ribosomal protein L32 [K02911]
- rpmH (C820_000689): large subunit ribosomal protein L34 [K02914]
- rpmI (C820_001887): large subunit ribosomal protein L35 [K02916]
- rpmJ (C820_001719): large subunit ribosomal protein L36 [K02919]
- rplE (C820_001705): large subunit ribosomal protein L5 [K02931]
- rplL (C820_001175): large subunit ribosomal protein L7/L12 [K02935]
- rplI (C820_002836): large subunit ribosomal protein L9 [K02939]
- ispH (C820_001604): (GenBank) 4-hydroxy-3-methylbut-2-enyl diphosphate reductase [K02945]
- rpsK (C820_001721): small subunit ribosomal protein S11 [K02948]
- rpsL (C820_001196): small subunit ribosomal protein S12 [K02950]
- rpsM (C820_001720): small subunit ribosomal protein S13 [K02952]
- rpsZ (C820_001706): small subunit ribosomal protein S14 [K02954]
- rpsO (C820_001996): small subunit ribosomal protein S15 [K02956]
- rpsP (C820_000139): small subunit ribosomal protein S16 [K02959]
- rpsQ (C820_001702): small subunit ribosomal protein S17 [K02961]
- rpsR (C820_000959): small subunit ribosomal protein S18 [K02963]
- rpsS (C820_001697): small subunit ribosomal protein S19 [K02965]
- rpsB (C820_002378): small subunit ribosomal protein S2 [K02967]
- rpsT (C820_000165): small subunit ribosomal protein S20 [K02968]
- rpsU (C820_000919): small subunit ribosomal protein S21 [K02970]
- rpsC (C820_001699): small subunit ribosomal protein S3 [K02982]
- rpsD (C820_001722): small subunit ribosomal protein S4 [K02986]
- rpsE (C820_001711): small subunit ribosomal protein S5 [K02988]
- rpsF (C820_000961): small subunit ribosomal protein S6 [K02990]
- rpsG (C820_001197): small subunit ribosomal protein S7 [K02992]
- rpsH (C820_001707): small subunit ribosomal protein S8 [K02994]
- rpsI (C820_001734): small subunit ribosomal protein S9 [K02996]

Name of this pathway: Ribosome - Clostridium sp. MD294
KEGG pathway clod03010
Class: Genetic Information Processing > Translation
